One subsystem of AGORA2 Salmonella enterica subsp enterica serovar Enteritidis str 17927, a genome-scale metabolic model of Salmonella enterica subsp enterica serovar Enteritidis str 17927, version 2.01: 419 reactions (part 2 of 2).

208. sn-Glycerol 3-phosphate transport via ABC system, periplasmatic, EC 3.6.3.20
   ATP [cytosol] + Glycerol 3-phosphate [periplasm] + H2O [cytosol] => ADP [cytosol] + Glycerol 3-phosphate [cytosol] + H+ [cytosol] + phosphate [cytosol]

209. glycerol-3-phosphate transport in via proton symport irreversible, periplasmatic
   Glycerol 3-phosphate [periplasm] + H+ [periplasm] => Glycerol 3-phosphate [cytosol] + H+ [cytosol]

210. Gly-Cys diffusion extracellular to periplasm
   Gly-Cys [extracellular space] <=> Gly-Cys [periplasm]

211. Gly-Cys ABC transporter, periplasmatic
   ATP [cytosol] + Gly-Cys [periplasm] + H2O [cytosol] => ADP [cytosol] + Gly-Cys [cytosol] + H+ [cytosol] + phosphate [cytosol]

212. Glycerol diffusion extracellular to periplasm
   Glycerol [extracellular space] <=> Glycerol [periplasm]

213. Glycerol Transport via Channel, periplasmatic
   Glycerol [cytosol] <=> Glycerol [periplasm]

214. Glycyl-L-glutamine diffusion extracellular to periplasm
   Glycyl-L-glutamine [extracellular space] <=> Glycyl-L-glutamine [periplasm]

215. Glycyl-L-glutamine transport via ABC system, periplasmatic
   ATP [cytosol] + Glycyl-L-glutamine [periplasm] + H2O [cytosol] => ADP [cytosol] + Glycyl-L-glutamine [cytosol] + H+ [cytosol] + phosphate [cytosol]

216. Glycyl-L-glutamate diffusion extracellular to periplasm
   Glycyl-L-glutamate [extracellular space] <=> Glycyl-L-glutamate [periplasm]

217. Glycyl-L-glutamate transport via ABC system, periplasmatic
   ATP [cytosol] + Glycyl-L-glutamate [periplasm] + H2O [cytosol] => ADP [cytosol] + Glycyl-L-glutamate [cytosol] + H+ [cytosol] + phosphate [cytosol]

218. Glycylleucine diffusion extracellular to periplasm
   Glycylleucine [extracellular space] <=> Glycylleucine [periplasm]

219. Transport of Glycylleucine by the Apical Pept1 Amino Acid Transporters, periplasmatic
   Glycylleucine [periplasm] + H+ [periplasm] => Glycylleucine [cytosol] + H+ [cytosol]

220. Glycyl-L-methionine diffusion extracellular to periplasm
   Glycyl-L-methionine [extracellular space] <=> Glycyl-L-methionine [periplasm]

221. Glycyl-L-methionine transport via ABC system, periplasmatic
   ATP [cytosol] + Glycyl-L-methionine [periplasm] + H2O [cytosol] => ADP [cytosol] + Glycyl-L-methionine [cytosol] + H+ [cytosol] + phosphate [cytosol]

222. Glycylphenylalanine diffusion extracellular to periplasm
   Glycylphenylalanine [extracellular space] <=> Glycylphenylalanine [periplasm]

223. Glycyl-L-phenylalanine transport via ABC system, periplasmatic
   ATP [cytosol] + Glycylphenylalanine [periplasm] + H2O [cytosol] => ADP [cytosol] + Glycylphenylalanine [cytosol] + H+ [cytosol] + phosphate [cytosol]

224. Glycylproline diffusion extracellular to periplasm
   Glycylproline [extracellular space] <=> Glycylproline [periplasm]

225. Glycyl-L-proline transport via ABC system, periplasmatic
   ATP [cytosol] + Glycylproline [periplasm] + H2O [cytosol] => ADP [cytosol] + Glycylproline [cytosol] + H+ [cytosol] + phosphate [cytosol]

226. Glycyl-L-tyrosine diffusion extracellular to periplasm
   Glycyl-L-tyrosine [extracellular space] <=> Glycyl-L-tyrosine [periplasm]

227. Glycyl-L-tyrosine transport via ABC system, periplasmatic
   ATP [cytosol] + Glycyl-L-tyrosine [periplasm] + H2O [cytosol] => ADP [cytosol] + Glycyl-L-tyrosine [cytosol] + H+ [cytosol] + phosphate [cytosol]

228. Glycine diffusion extracellular to periplasm
   Glycine [extracellular space] <=> Glycine [periplasm]

229. Glycine Reversible Transport via Proton Symport, periplasmatic
   Glycine [periplasm] + H+ [periplasm] <=> Glycine [cytosol] + H+ [cytosol]

230. Water diffusion extracellular to periplasm
   H2O [extracellular space] <=> H2O [periplasm]

231. H2O Transport via Diffusion, periplasmatic
   H2O [periplasm] <=> H2O [cytosol]

232. Hydrogen sulfide diffusion extracellular to periplasm
   Hydrogen sulfide [extracellular space] <=> Hydrogen sulfide [periplasm]

233. h2s transport (diffusion), periplasmatic
   Hydrogen sulfide [periplasm] <=> Hydrogen sulfide [cytosol]

234. Hexadecanoate (n-C16:0) diffusion extracellular to periplasm
   Hexadecanoate (n-C16:0) [extracellular space] <=> Hexadecanoate (n-C16:0) [periplasm]

235. Hexadecanoate transport via proton symport, periplasmatic
   H+ [periplasm] + Hexadecanoate (n-C16:0) [periplasm] => H+ [cytosol] + Hexadecanoate (n-C16:0) [cytosol]

236. Mercury (Hg+2) ABC transporter, periplasmatic
   ATP [cytosol] + H2O [cytosol] + Hg2+ [cytosol] => ADP [cytosol] + H+ [cytosol] + Hg2+ [periplasm] + phosphate [cytosol]

237. Hg2+ diffusion extracellular to periplasm
   Hg2+ [extracellular space] <=> Hg2+ [periplasm]

238. L-histidine diffusion extracellular to periplasm
   L-histidine [extracellular space] <=> L-histidine [periplasm]

239. Transport of L-Histidine by Y+ Transporter, periplasmatic
   L-histidine [cytosol] <=> L-histidine [periplasm]

240. L-histidine transport via ABC system, periplasmatic, EC 3.6.3.21
   ATP [cytosol] + H2O [cytosol] + L-histidine [periplasm] => ADP [cytosol] + H+ [cytosol] + L-histidine [cytosol] + phosphate [cytosol]

241. L histidine transport in via proton symport, periplasmatic
   H+ [periplasm] + L-histidine [periplasm] => H+ [cytosol] + L-histidine [cytosol]

242. Hypoxanthine diffusion extracellular to periplasm
   Hypoxanthine [extracellular space] <=> Hypoxanthine [periplasm]

243. Hypoxanthine Transport, periplasmatic
   Hypoxanthine [periplasm] <=> Hypoxanthine [cytosol]

244. proton diffusion extracellular to periplasm
   H+ [extracellular space] <=> H+ [periplasm]

245. L-Idonate diffusion extracellular to periplasm
   L-Idonate [extracellular space] <=> L-Idonate [periplasm]

246. L-idonate transport via proton symport, reversible, periplasmatic, EC 3.6.3
   H+ [periplasm] + L-Idonate [periplasm] <=> H+ [cytosol] + L-Idonate [cytosol]

247. L-isoleucine diffusion extracellular to periplasm
   L-isoleucine [extracellular space] <=> L-isoleucine [periplasm]

248. L-isoleucine transport via ABC system, periplasmatic
   ATP [cytosol] + H2O [cytosol] + L-isoleucine [periplasm] => ADP [cytosol] + H+ [cytosol] + L-isoleucine [cytosol] + phosphate [cytosol]

249. L-isoleucine reversible transport via proton symport, periplasmatic
   H+ [periplasm] + L-isoleucine [periplasm] <=> H+ [cytosol] + L-isoleucine [cytosol]

250. Isoniazid diffusion extracellular to periplasm
   Isoniazid [extracellular space] <=> Isoniazid [periplasm]

251. Isoniazid permease, periplasmatic
   Isoniazid [periplasm] <=> Isoniazid [cytosol]

252. potassium diffusion extracellular to periplasm
   potassium [extracellular space] <=> potassium [periplasm]

253. potassium transport via uniport reversible (facilitated diffusion), periplasmatic
   potassium [periplasm] <=> potassium [cytosol]

254. potassium proton antiporter irreversible, periplasmatic
   H+ [periplasm] + potassium [cytosol] => H+ [cytosol] + potassium [periplasm]

255. D-lactate diffusion extracellular to periplasm
   D-lactate [extracellular space] <=> D-lactate [periplasm]

256. D-Lactate Transport via Proton Symport, periplasmatic
   H+ [periplasm] + D-lactate [periplasm] <=> H+ [cytosol] + D-lactate [cytosol]

257. L-lactate diffusion extracellular to periplasm
   L-lactate [extracellular space] <=> L-lactate [periplasm]

258. L-Lactate Reversible Transport via Proton Symport, periplasmatic
   H+ [periplasm] + L-lactate [periplasm] <=> H+ [cytosol] + L-lactate [cytosol]

259. L-leucine diffusion extracellular to periplasm
   L-leucine [extracellular space] <=> L-leucine [periplasm]

260. L-leucine transport via ABC system, periplasmatic
   ATP [cytosol] + H2O [cytosol] + L-leucine [periplasm] => ADP [cytosol] + H+ [cytosol] + L-leucine [cytosol] + phosphate [cytosol]

261. L-leucine reversible transport via proton symport, periplasmatic
   H+ [periplasm] + L-leucine [periplasm] <=> H+ [cytosol] + L-leucine [cytosol]

262. Glycodeoxycholic Acid diffusion extracellular to periplasm
   Glycodeoxycholic Acid [extracellular space] <=> Glycodeoxycholic Acid [periplasm]

263. Maltohexaose diffusion extracellular to periplasm
   Maltohexaose [extracellular space] <=> Maltohexaose [periplasm]

264. maltohexaose transport via ABC system, periplasmatic
   ATP [cytosol] + H2O [cytosol] + Maltohexaose [periplasm] => ADP [cytosol] + H+ [cytosol] + Maltohexaose [cytosol] + phosphate [cytosol]

265. maltotriose diffusion extracellular to periplasm
   maltotriose [extracellular space] <=> maltotriose [periplasm]

266. Maltotriose transport via ABC system, periplasmatic, EC 3.6.3
   ATP [cytosol] + H2O [cytosol] + maltotriose [periplasm] => ADP [cytosol] + H+ [cytosol] + maltotriose [cytosol] + phosphate [cytosol]

267. Maltose diffusion extracellular to periplasm
   Maltose [extracellular space] <=> Maltose [periplasm]

268. maltose transport via ABC system, periplasmatic, EC 3.6.3.19
   ATP [cytosol] + H2O [cytosol] + Maltose [periplasm] => ADP [cytosol] + H+ [cytosol] + Maltose [cytosol] + phosphate [cytosol]

269. maltose transport via PEP:Pyr PTS, periplasmatic
   Maltose [periplasm] + Phosphoenolpyruvate [cytosol] => Maltose 6-phosphate [cytosol] + Pyruvate [cytosol]

270. (S)-malate(2-) diffusion extracellular to periplasm
   L-malate [extracellular space] <=> L-malate [periplasm]

271. na1[c]/malate symporter, periplasmatic
   L-malate [periplasm] + Sodium [periplasm] <=> L-malate [cytosol] + Sodium [cytosol]

272. L-malate reversible transport via proton symport, periplasmatic
   H+ [periplasm] + L-malate [periplasm] <=> H+ [cytosol] + L-malate [cytosol]

273. Malate transport via proton symport (2 H), periplasmatic
   2 H+ [periplasm] + L-malate [periplasm] => 2 H+ [cytosol] + L-malate [cytosol]

274. D-Mannose 6-phosphate diffusion extracellular to periplasm
   D-Mannose 6-phosphate [extracellular space] <=> D-Mannose 6-phosphate [periplasm]

275. Mannose-6-phosphate transport via phosphate antiport, periplasmatic
   D-Mannose 6-phosphate [periplasm] + 2 phosphate [cytosol] => D-Mannose 6-phosphate [cytosol] + 2 phosphate [periplasm]

276. mannotriose (beta-1,4) diffusion extracellular to periplasm
   mannotriose (beta-1,4) [extracellular space] <=> mannotriose (beta-1,4) [periplasm]

277. mannotriose transport via ABC transporter, periplasmatic
   ATP [cytosol] + H2O [cytosol] + mannotriose (beta-1,4) [periplasm] => ADP [cytosol] + H+ [cytosol] + mannotriose (beta-1,4) [cytosol] + phosphate [cytosol]

278. D-Mannose diffusion extracellular to periplasm
   D-Mannose [extracellular space] <=> D-Mannose [periplasm]

279. mannose transport via ABC transporter, periplasmatic
   ATP [cytosol] + H2O [cytosol] + D-Mannose [periplasm] => ADP [cytosol] + H+ [cytosol] + D-Mannose [cytosol] + phosphate [cytosol]

280. D-mannose transport via PEP:Pyr PTS, periplasmatic
   D-Mannose [periplasm] + Phosphoenolpyruvate [cytosol] => D-Mannose 6-phosphate [cytosol] + Pyruvate [cytosol]

281. Melibiose diffusion extracellular to periplasm
   Melibiose [extracellular space] <=> Melibiose [periplasm]

282. melibiose transport via ABC system (import), periplasmatic
   ATP [cytosol] + H2O [cytosol] + Melibiose [periplasm] => ADP [cytosol] + H+ [cytosol] + Melibiose [cytosol] + phosphate [cytosol]

283. Melibiose transport in via symport, reversible, periplasmatic
   H+ [periplasm] + Melibiose [periplasm] <=> H+ [cytosol] + Melibiose [cytosol]

284. methanol diffusion extracellular to periplasm
   methanol [extracellular space] <=> methanol [periplasm]

285. Methanol Diffusion, periplasmatic
   methanol [periplasm] <=> methanol [cytosol]

286. L-methionyl-L-alanine diffusion extracellular to periplasm
   L-methionyl-L-alanine [extracellular space] <=> L-methionyl-L-alanine [periplasm]

287. L-methionyl-L-alanine transport via ABC system, periplasmatic
   ATP [cytosol] + H2O [cytosol] + L-methionyl-L-alanine [periplasm] => ADP [cytosol] + H+ [cytosol] + L-methionyl-L-alanine [cytosol] + phosphate [cytosol]

288. L-methionine-R-sulfoxide diffusion extracellular to periplasm
   L-methionine-R-sulfoxide [extracellular space] <=> L-methionine-R-sulfoxide [periplasm]

289. L-methionine R-oxide transport via ABC system, periplasmatic
   ATP [cytosol] + H2O [cytosol] + L-methionine-R-sulfoxide [periplasm] => ADP [cytosol] + H+ [cytosol] + L-methionine-R-sulfoxide [cytosol] + phosphate [cytosol]

290. L-Methionine Sulfoxide diffusion extracellular to periplasm
   L-Methionine Sulfoxide [extracellular space] <=> L-Methionine Sulfoxide [periplasm]

291. L-methionine S-oxide transport via ABC system, periplasmatic
   ATP [cytosol] + H2O [cytosol] + L-Methionine Sulfoxide [periplasm] => ADP [cytosol] + H+ [cytosol] + L-Methionine Sulfoxide [cytosol] + phosphate [cytosol]

292. D-Methionine diffusion extracellular to periplasm
   D-Methionine [extracellular space] <=> D-Methionine [periplasm]

293. D-methionine transport via ABC system, periplasmatic
   ATP [cytosol] + H2O [cytosol] + D-Methionine [periplasm] => ADP [cytosol] + H+ [cytosol] + D-Methionine [cytosol] + phosphate [cytosol]

294. L-methionine diffusion extracellular to periplasm
   L-methionine [extracellular space] <=> L-methionine [periplasm]

295. L-methionine transport via ABC system, periplasmatic
   ATP [cytosol] + H2O [cytosol] + L-methionine [periplasm] => ADP [cytosol] + H+ [cytosol] + L-methionine [cytosol] + phosphate [cytosol]

296. magnesium diffusion extracellular to periplasm
   magnesium [extracellular space] <=> magnesium [periplasm]

297. magnesium transport via ABC system, periplasmatic
   ATP [cytosol] + H2O [cytosol] + magnesium [periplasm] => ADP [cytosol] + H+ [cytosol] + magnesium [cytosol] + phosphate [cytosol]

298. magnesium transport in/out via permease (no H+), periplasmatic
   magnesium [cytosol] <=> magnesium [periplasm]

299. Menaquinone Secretion/ Uptake (Menaquinone 8), periplasmatic
   Menaquinone 8 [cytosol] <=> Menaquinone 8 [periplasm]

300. Menaquinone 8 diffusion extracellular to periplasm
   Menaquinone 8 [extracellular space] <=> Menaquinone 8 [periplasm]

301. Mn2+ diffusion extracellular to periplasm
   Mn2+ [extracellular space] <=> Mn2+ [periplasm]

302. manganese transport via ABC system, periplasmatic
   ATP [cytosol] + H2O [cytosol] + Mn2+ [periplasm] => ADP [cytosol] + H+ [cytosol] + Mn2+ [cytosol] + phosphate [cytosol]

303. manganese transport in via proton symport, periplasmatic
   H+ [periplasm] + Mn2+ [periplasm] => H+ [cytosol] + Mn2+ [cytosol]

304. D-Mannitol diffusion extracellular to periplasm
   D-Mannitol [extracellular space] <=> D-Mannitol [periplasm]

305. mannitol transport via PEP:Pyr PTS, periplasmatic
   D-Mannitol [periplasm] + Phosphoenolpyruvate [cytosol] => D-Mannitol 1-phosphate [cytosol] + Pyruvate [cytosol]

306. Sodium diffusion extracellular to periplasm
   Sodium [extracellular space] <=> Sodium [periplasm]

307. sodium transport out via proton antiport, periplasmatic
   H+ [periplasm] + Sodium [cytosol] => H+ [cytosol] + Sodium [periplasm]

308. Nitrosochloramphenicol diffusion extracellular to periplasm
   Nitrosochloramphenicol [extracellular space] <=> Nitrosochloramphenicol [periplasm]

309. Transport of Ammonium ion, periplasmatic
   Ammonium [periplasm] <=> Ammonium [cytosol]

310. Ammonium diffusion extracellular to periplasm
   Ammonium [extracellular space] <=> Ammonium [periplasm]

311. nickel diffusion extracellular to periplasm
   nickel [extracellular space] <=> nickel [periplasm]

312. nickel transport via ABC system, periplasmatic
   ATP [cytosol] + H2O [cytosol] + nickel [periplasm] => ADP [cytosol] + H+ [cytosol] + nickel [cytosol] + phosphate [cytosol]

313. NMN diffusion extracellular to periplasm
   NMN [extracellular space] <=> NMN [periplasm]

314. NMN permease, periplasmatic
   NMN [periplasm] => NMN [cytosol]

315. Nitrite diffusion extracellular to periplasm
   Nitrite [extracellular space] <=> Nitrite [periplasm]

316. nitrite transport in via proton symport, irreversible, periplasmatic
   H+ [periplasm] + Nitrite [periplasm] => H+ [cytosol] + Nitrite [cytosol]

317. nitrate transport in via nitrite antiport, periplasmatic
   Nitrite [cytosol] + Nitrate [periplasm] => Nitrite [periplasm] + Nitrate [cytosol]

318. Nitrate diffusion extracellular to periplasm
   Nitrate [extracellular space] <=> Nitrate [periplasm]

319. nitrate transport in via proton symport, periplasmatic
   H+ [periplasm] + Nitrate [periplasm] => H+ [cytosol] + Nitrate [cytosol]

320. Nitrazepam, Benzalin, Neozepam diffusion extracellular to periplasm
   Nitrazepam, Benzalin, Neozepam [extracellular space] <=> Nitrazepam, Benzalin, Neozepam [periplasm]

321. O2 transport in via diffusion, periplasmatic
   O2 [periplasm] => O2 [cytosol]

322. O2 diffusion extracellular to periplasm
   O2 [extracellular space] <=> O2 [periplasm]

323. Oxaloacetate diffusion extracellular to periplasm, EC 5.3.2.2
   Oxaloacetate [extracellular space] <=> Oxaloacetate [periplasm]

324. Oxaloacetate transport in via proton symport reversible, periplasmatic
   H+ [periplasm] + Oxaloacetate [periplasm] <=> H+ [cytosol] + Oxaloacetate [cytosol]

325. octadecanoate (n-C18:0) diffusion extracellular to periplasm
   octadecanoate (n-C18:0) [extracellular space] <=> octadecanoate (n-C18:0) [periplasm]

326. Octadecanoate transport via proton symport, periplasmatic
   H+ [periplasm] + octadecanoate (n-C18:0) [periplasm] => H+ [cytosol] + octadecanoate (n-C18:0) [cytosol]

327. Oxalate secretion by diffusion, periplasmatic
   oxalate(2-) [cytosol] => oxalate(2-) [periplasm]

328. oxalate(2-) diffusion extracellular to periplasm
   oxalate(2-) [extracellular space] <=> oxalate(2-) [periplasm]

329. Lead diffusion extracellular to periplasm
   Lead [extracellular space] <=> Lead [periplasm]

330. Lead (Pb+2) ABC transporter, periplasmatic
   ATP [cytosol] + H2O [cytosol] + Lead [cytosol] => ADP [cytosol] + H+ [cytosol] + Lead [periplasm] + phosphate [cytosol]

331. p-Cresol diffusion extracellular to periplasm
   p-Cresol [extracellular space] <=> p-Cresol [periplasm]

332. p-cresol transport via proton symport, periplasmatic
   H+ [periplasm] + p-Cresol [periplasm] <=> H+ [cytosol] + p-Cresol [cytosol]

333. Protoheme diffusion extracellular to periplasm
   Protoheme [extracellular space] <=> Protoheme [periplasm]

334. Heme transport via ABC system, periplasmatic
   ATP [cytosol] + H2O [cytosol] + Protoheme [periplasm] => ADP [cytosol] + H+ [cytosol] + Protoheme [cytosol] + phosphate [cytosol]

335. L-phenylalanine diffusion extracellular to periplasm
   L-phenylalanine [extracellular space] <=> L-phenylalanine [periplasm]

336. L-phenylalanine transport via proton symport, periplasmatic
   H+ [periplasm] + L-phenylalanine [periplasm] => H+ [cytosol] + L-phenylalanine [cytosol]

337. Transport of L-Phenylalanine  via Diffusion, periplasmatic
   L-phenylalanine [periplasm] <=> L-phenylalanine [cytosol]

338. Pimelate diffusion extracellular to periplasm
   Pimelate [extracellular space] <=> Pimelate [periplasm]

339. pimelate transport via diffusion, reversible, periplasmatic
   Pimelate [periplasm] <=> Pimelate [cytosol]

340. phosphate transport via ABC system, periplasmatic
   ATP [cytosol] + H2O [cytosol] + phosphate [periplasm] => ADP [cytosol] + H+ [cytosol] + 2 phosphate [cytosol]

341. PIt6b irreversible, periplasmatic
   H+ [periplasm] + phosphate [periplasm] => H+ [cytosol] + phosphate [cytosol]

342. PIt7ir, periplasmatic
   3 Sodium [periplasm] + phosphate [periplasm] => 3 Sodium [cytosol] + phosphate [cytosol]

343. hydrogenphosphate diffusion extracellular to periplasm
   phosphate [extracellular space] <=> phosphate [periplasm]

344. (R)-Pantothenate diffusion extracellular to periplasm
   (R)-Pantothenate [extracellular space] <=> (R)-Pantothenate [periplasm]

345. Pantothenate sodium symporter, periplasmatic
   Sodium [periplasm] + (R)-Pantothenate [periplasm] => Sodium [cytosol] + (R)-Pantothenate [cytosol]

346. Propionate transport via proton symport reversible, periplasmatic
   H+ [cytosol] + Propionate [cytosol] <=> H+ [periplasm] + Propionate [periplasm]

347. propionate diffusion extracellular to periplasm
   Propionate [extracellular space] <=> Propionate [periplasm]

348. Diphosphate exporter, periplasmatic
   Diphosphate [cytosol] => Diphosphate [periplasm]

349. Diphosphate diffusion extracellular to periplasm
   Diphosphate [extracellular space] <=> Diphosphate [periplasm]

350. Phenylpropanoate diffusion extracellular to periplasm
   Phenylpropanoate [extracellular space] <=> Phenylpropanoate [periplasm]

351. 3-phenylpropionate transport via proton symport, reversible, periplasmatic
   H+ [periplasm] + Phenylpropanoate [periplasm] <=> H+ [cytosol] + Phenylpropanoate [cytosol]

352. L-proline diffusion extracellular to periplasm
   L-proline [extracellular space] <=> L-proline [periplasm]

353. Transport of Proline via Pat4, periplasmatic
   L-proline [periplasm] <=> L-proline [cytosol]

354. L-proline transport via ABC system, periplasmatic
   ATP [cytosol] + H2O [cytosol] + L-proline [periplasm] => ADP [cytosol] + H+ [cytosol] + phosphate [cytosol] + L-proline [cytosol]

355. L proline transport in via proton symport, periplasmatic
   H+ [periplasm] + L-proline [periplasm] => H+ [cytosol] + L-proline [cytosol]

356. Na+/Proline-L Symporter, periplasmatic
   Sodium [periplasm] + L-proline [periplasm] => Sodium [cytosol] + L-proline [cytosol]

357. Putrescine diffusion extracellular to periplasm
   Putrescine [extracellular space] <=> Putrescine [periplasm]

358. Putrescine-ABC transport, periplasmatic, EC 3.6.3.31
   ATP [cytosol] + H2O [cytosol] + Putrescine [periplasm] => ADP [cytosol] + H+ [cytosol] + phosphate [cytosol] + Putrescine [cytosol]

359. putrescine transport in via proton symport, periplasmatic
   H+ [periplasm] + Putrescine [periplasm] => H+ [cytosol] + Putrescine [cytosol]

360. pyruvate diffusion extracellular to periplasm
   Pyruvate [extracellular space] <=> Pyruvate [periplasm]

361. D-ribose diffusion extracellular to periplasm
   D-ribose [extracellular space] <=> D-ribose [periplasm]

362. D-ribose transport via ABC system, periplasmatic, EC 3.6.3.17
   ATP [cytosol] + H2O [cytosol] + D-ribose [periplasm] => ADP [cytosol] + H+ [cytosol] + phosphate [cytosol] + D-ribose [cytosol]

363. D-ribose transport out via ABC system, periplasmatic
   ATP [cytosol] + H2O [cytosol] + D-ribose [cytosol] => ADP [cytosol] + H+ [cytosol] + phosphate [cytosol] + D-ribose [periplasm]

364. L-Rhamnose diffusion extracellular to periplasm
   L-Rhamnose [extracellular space] <=> L-Rhamnose [periplasm]

365. L-rhamnose transport via proton symport, periplasmatic
   H+ [periplasm] + L-Rhamnose [periplasm] <=> H+ [cytosol] + L-Rhamnose [cytosol]

366. Salicin diffusion extracellular to periplasm
   Salicin [extracellular space] <=> Salicin [periplasm]

367. salicin transport via PEP:Pyr PTS, periplasmatic
   Phosphoenolpyruvate [cytosol] + Salicin [periplasm] => Pyruvate [cytosol] + Salicin 6-phosphate [cytosol]

368. D-glucitol diffusion extracellular to periplasm
   D-glucitol [extracellular space] <=> D-glucitol [periplasm]

369. D sorbitol transport via PEPPyr PTS, periplasmatic
   Phosphoenolpyruvate [cytosol] + D-glucitol [periplasm] => Pyruvate [cytosol] + D-Sorbitol 6-phosphate [cytosol]

370. D sorbitol transport in via proton symport, periplasmatic
   H+ [periplasm] + D-glucitol [periplasm] <=> H+ [cytosol] + D-glucitol [cytosol]

371. selenite diffusion extracellular to periplasm
   selenite [extracellular space] <=> selenite [periplasm]

372. selenate diffusion extracellular to periplasm
   selenate [extracellular space] <=> selenate [periplasm]

373. D-serine diffusion extracellular to periplasm
   D-serine [extracellular space] <=> D-serine [periplasm]

374. d_Serine transport via proton symport, periplasmatic
   H+ [periplasm] + D-serine [periplasm] <=> H+ [cytosol] + D-serine [cytosol]

375. L-serine diffusion extracellular to periplasm
   L-serine [extracellular space] <=> L-serine [periplasm]

376. Major Facilitator (Mfs) Tcdb:2.A.18.8.1, periplasmatic
   H+ [periplasm] + L-serine [periplasm] => H+ [cytosol] + L-serine [cytosol]

377. Major Facilitator (Mfs) Tcdb:2.A.1.44.1, periplasmatic
   L-serine [periplasm] <=> L-serine [cytosol]

378. Siroheme diffusion extracellular to periplasm
   Siroheme [extracellular space] <=> Siroheme [periplasm]

379. Siroheme transport via ABC system, periplasmatic
   ATP [cytosol] + H2O [cytosol] + Siroheme [periplasm] => ADP [cytosol] + H+ [cytosol] + phosphate [cytosol] + Siroheme [cytosol]

380. sulfate diffusion extracellular to periplasm
   sulfate [extracellular space] <=> sulfate [periplasm]

381. sulfate transport via ABC system, periplasmatic, EC 3.6.3.25
   ATP [cytosol] + H2O [cytosol] + sulfate [periplasm] => ADP [cytosol] + H+ [cytosol] + phosphate [cytosol] + sulfate [cytosol]

382. Spermidine diffusion extracellular to periplasm
   Spermidine [extracellular space] <=> Spermidine [periplasm]

383. spermidine transport via ABC system, periplasmatic, EC 3.6.3.31
   ATP [cytosol] + H2O [cytosol] + Spermidine [periplasm] => ADP [cytosol] + H+ [cytosol] + phosphate [cytosol] + Spermidine [cytosol]

384. Sucrose diffusion extracellular to periplasm
   Sucrose [extracellular space] <=> Sucrose [periplasm]

385. sucrose transport via PEP:Pyr PTS, periplasmatic
   Phosphoenolpyruvate [cytosol] + Sucrose [periplasm] => Pyruvate [cytosol] + Sucrose 6-phosphate [cytosol]

386. Taurine diffusion extracellular to periplasm
   Taurine [extracellular space] <=> Taurine [periplasm]

387. Taurocholate diffusion extracellular to periplasm
   taurocholate [extracellular space] <=> taurocholate [periplasm]

388. taurochenodeoxycholate diffusion extracellular to periplasm
   taurochenodeoxycholate [extracellular space] <=> taurochenodeoxycholate [periplasm]

389. Taurodeoxycholic acid diffusion extracellular to periplasm
   Taurodeoxycholic acid [extracellular space] <=> Taurodeoxycholic acid [periplasm]

390. Thiamin diffusion extracellular to periplasm
   Thiamin [extracellular space] <=> Thiamin [periplasm]

391. thiamine transport via ABC system, periplasmatic
   ATP [cytosol] + H2O [cytosol] + Thiamin [periplasm] => ADP [cytosol] + H+ [cytosol] + phosphate [cytosol] + Thiamin [cytosol]

392. L-threonine diffusion extracellular to periplasm
   L-threonine [extracellular space] <=> L-threonine [periplasm]

393. L-threonine reversible transport via proton symport, periplasmatic
   H+ [periplasm] + L-threonine [periplasm] <=> H+ [cytosol] + L-threonine [cytosol]

394. Trimethylamine N-oxide diffusion extracellular to periplasm
   Trimethylamine N-oxide [extracellular space] <=> Trimethylamine N-oxide [periplasm]

395. trimethylamine diffusion extracellular to periplasm
   trimethylamine [extracellular space] <=> trimethylamine [periplasm]

396. Trehalose diffusion extracellular to periplasm
   Trehalose [extracellular space] <=> Trehalose [periplasm]

397. trehalose transport via PEP:Pyr PTS, periplasmatic, EC 2.7.1.69
   Phosphoenolpyruvate [cytosol] + Trehalose [periplasm] => Pyruvate [cytosol] + alpha,alpha-Trehalose 6-phosphate [cytosol]

398. L-tryptophan diffusion extracellular to periplasm
   L-tryptophan [extracellular space] <=> L-tryptophan [periplasm]

399. L-tryptophan reversible transport via proton symport, periplasmatic
   H+ [periplasm] + L-tryptophan [periplasm] <=> H+ [cytosol] + L-tryptophan [cytosol]

400. thiosulfate(2-) diffusion extracellular to periplasm
   thiosulfate(2-) [extracellular space] <=> thiosulfate(2-) [periplasm]

401. thiosulfate transport via ABC system, periplasmatic, EC 3.6.3.25
   ATP [cytosol] + H2O [cytosol] + thiosulfate(2-) [periplasm] => ADP [cytosol] + H+ [cytosol] + phosphate [cytosol] + thiosulfate(2-) [cytosol]

402. tetradecanoate (n-C14:0) diffusion extracellular to periplasm
   tetradecanoate (n-C14:0) [extracellular space] <=> tetradecanoate (n-C14:0) [periplasm]

403. Tetradecanoate transport via proton symport, periplasmatic
   H+ [periplasm] + tetradecanoate (n-C14:0) [periplasm] => H+ [cytosol] + tetradecanoate (n-C14:0) [cytosol]

404. L-tyrosine diffusion extracellular to periplasm
   L-tyrosine [extracellular space] <=> L-tyrosine [periplasm]

405. L-tyrosine reversible transport via proton symport, periplasmatic
   H+ [periplasm] + L-tyrosine [periplasm] <=> H+ [cytosol] + L-tyrosine [cytosol]

406. uracil diffusion extracellular to periplasm
   uracil [extracellular space] <=> uracil [periplasm]

407. uracil transport in via proton symport, periplasmatic
   H+ [periplasm] + uracil [periplasm] => H+ [cytosol] + uracil [cytosol]

408. L-valine diffusion extracellular to periplasm
   L-valine [extracellular space] <=> L-valine [periplasm]

409. L-valine transport via ABC system, periplasmatic
   ATP [cytosol] + H2O [cytosol] + L-valine [periplasm] => ADP [cytosol] + H+ [cytosol] + phosphate [cytosol] + L-valine [cytosol]

410. L-valine reversible transport via proton symport, periplasmatic
   H+ [periplasm] + L-valine [periplasm] <=> H+ [cytosol] + L-valine [cytosol]

411. Xanthine diffusion extracellular to periplasm
   Xanthine [extracellular space] <=> Xanthine [periplasm]

412. xanthine transport in via proton symport, periplasmatic
   H+ [periplasm] + Xanthine [periplasm] => H+ [cytosol] + Xanthine [cytosol]

413. xanthosine diffusion extracellular to periplasm
   xanthosine [extracellular space] <=> xanthosine [periplasm]

414. Xanthosine transport via proton symport (periplasm), periplasmatic
   H+ [periplasm] + xanthosine [periplasm] <=> H+ [cytosol] + xanthosine [cytosol]

415. aldehydo-D-xylose diffusion extracellular to periplasm
   aldehydo-D-xylose [extracellular space] <=> aldehydo-D-xylose [periplasm]

416. D-xylose transport via ABC system, periplasmatic
   ATP [cytosol] + H2O [cytosol] + aldehydo-D-xylose [periplasm] => ADP [cytosol] + H+ [cytosol] + phosphate [cytosol] + aldehydo-D-xylose [cytosol]

417. D-Xylose Reversible Transport, periplasmatic
   aldehydo-D-xylose [periplasm] <=> aldehydo-D-xylose [cytosol]

418. Zinc diffusion extracellular to periplasm
   Zinc [extracellular space] <=> Zinc [periplasm]

419. zinc transport via ABC system, periplasmatic, EC 3.6.3.5
   ATP [cytosol] + H2O [cytosol] + Zinc [periplasm] => ADP [cytosol] + H+ [cytosol] + phosphate [cytosol] + Zinc [cytosol]

Subsystem: Transport, periplasmatic